Lactobacillus pentosus DSM 20314 (Tjmoutinho/Lactobacillus): Glycolysis / Gluconeogenesis
Organism: Lactiplantibacillus pentosus DSM 20314
21 reactions and 39 genes.
The model file names no subsystems; reactions are grouped by the subsystem or pathway that their identifiers have in BiGG, VMH, KEGG or MetaCyc, so a group may be only a fragment of its pathway.

1. ATP:oxaloacetate carboxy-lyase (transphosphorylating;phosphoenolpyruvate-forming) (rxn00247_c), EC 4.1.1.49
   ATP + Oxaloacetate → ADP + CO2 + Phosphoenolpyruvate  (cytosol)
   Genes: 1423791_._3_._peg_._2470

2. ITP:oxaloacetate carboxy-lyase (adding ITP; phosphoenolpyruvate-forming) (rxn00519_c), EC 4.1.1.32
   Oxaloacetate + ITP ⇌ CO2 + Phosphoenolpyruvate + IDP  (cytosol)
   Genes: 1423791_._3_._peg_._2320

3. ATP:pyruvate 2-O-phosphotransferase (rxn00148_c), EC 2.7.1.40
   ATP + Pyruvate ⇌ ADP + Phosphoenolpyruvate + H+  (cytosol)
   Genes: 1423791_._3_._peg_._849

4. 2-phospho-D-glycerate hydro-lyase (phosphoenolpyruvate-forming) (rxn00459_c), EC 4.2.1.11
   2-Phospho-D-glycerate ⇌ H2O + Phosphoenolpyruvate  (cytosol)
   Genes: 1423791_._3_._peg_._2798

5. Salicin 6-phosphate glucohydrolase (rxn03482_c), EC 3.2.1.86
   H2O + Salicin-6P → beta-D-Glucose 6-phosphate + Saligenin  (cytosol)
   Genes: (1423791_._3_._peg_._1184 or 1423791_._3_._peg_._2657 or 1423791_._3_._peg_._2658 or 1423791_._3_._peg_._2977 or 1423791_._3_._peg_._3257 or 1423791_._3_._peg_._3307 or 1423791_._3_._peg_._530) or (1423791_._3_._peg_._1184 or 1423791_._3_._peg_._2657 or 1423791_._3_._peg_._2658 or 1423791_._3_._peg_._2977 or 1423791_._3_._peg_._3257 or 1423791_._3_._peg_._3307 or 1423791_._3_._peg_._530)

6. beta-D-Glucose 6-phosphate ketol-isomerase (rxn02380_c), EC 5.3.1.9
   beta-D-Glucose 6-phosphate ⇌ D-fructose-6-phosphate  (cytosol)
   Genes: 1423791_._3_._peg_._3507

7. ATP:beta-D-glucose 6-phosphotransferase (rxn01169_c), EC 2.7.1.1, 2.7.1.2
   ATP + beta-D-Glucose ⇌ ADP + H+ + beta-D-Glucose 6-phosphate  (cytosol)
   Genes: 1423791_._3_._peg_._2280

8. alpha-D-Glucose 6-phosphate ketol-isomerase (rxn01977_c), EC 5.1.3.15, 5.3.1.9
   D-glucose-6-phosphate ⇌ beta-D-Glucose 6-phosphate  (cytosol)
   Genes: 1423791_._3_._peg_._3507

9. D-Glyceraldehyde-3-phosphate:NAD+ oxidoreductase(phosphorylating) (rxn00781_c), EC 1.2.1.12, 1.2.1.59
   NAD + Phosphate + Glyceraldehyde3-phosphate ⇌ NADH + H+ + 1,3-Bisphospho-D-glycerate  (cytosol)
   Genes: 1423791_._3_._peg_._2795

10. ATP:3-phospho-D-glycerate 1-phosphotransferase (rxn01100_c), EC 2.7.2.3
   ATP + 3-Phosphoglycerate ⇌ ADP + 1,3-Bisphospho-D-glycerate  (cytosol)
   Genes: 1423791_._3_._peg_._2796

11. GTP:oxaloacetate carboxy-lyase (adding GTP;phosphoenolpyruvate-forming) (rxn00305_c), EC 4.1.1.32
   Oxaloacetate + GTP → CO2 + GDP + Phosphoenolpyruvate  (cytosol)
   Genes: 1423791_._3_._peg_._2320

12. (S)-Lactate:NAD+ oxidoreductase (rxn00499_c), EC 1.1.1.27
   NAD + L-Lactate ⇌ NADH + Pyruvate + H+  (cytosol)
   Genes: (1423791_._3_._peg_._109 or 1423791_._3_._peg_._1770 or 1423791_._3_._peg_._2015 or 1423791_._3_._peg_._3044 or 1423791_._3_._peg_._414) or (1423791_._3_._peg_._109 or 1423791_._3_._peg_._1770 or 1423791_._3_._peg_._2015 or 1423791_._3_._peg_._3044 or 1423791_._3_._peg_._414)

13. pyruvate:thiamin diphosphate acetaldehydetransferase (decarboxylating) (rxn00011_c), EC 1.2.4.1, 2.2.1.6, 4.1.1.1
   Pyruvate + TPP + H+ → CO2 + 2-Hydroxyethyl-ThPP  (cytosol)
   Genes: 1423791_._3_._peg_._198 or (1423791_._3_._peg_._1621 and 1423791_._3_._peg_._1622)

14. 2-(alpha-Hydroxyethyl)thiamine diphosphate:lipoamide (rxn02342_c), EC 1.2.4.1
   Lipoamide + 2-Hydroxyethyl-ThPP ⇌ TPP + S-Acetyldihydrolipoamide  (cytosol)
   Genes: 1423791_._3_._peg_._1621 and 1423791_._3_._peg_._1622

15. acetyl-CoA:enzyme N6-(dihydrolipoyl)lysine S-acetyltransferase (rxn01871_c), EC 2.3.1.12
   Acetyl-CoA + Dihydrolipoamide ⇌ CoA + S-Acetyldihydrolipoamide  (cytosol)
   Genes: 1423791_._3_._peg_._1620

16. D-glyceraldehyde-3-phosphate aldose-ketose-isomerase (rxn00747_c), EC 5.3.1.1
   Glyceraldehyde3-phosphate ⇌ Glycerone-phosphate  (cytosol)
   Genes: 1423791_._3_._peg_._2797

17. Arbutin 6-phosphate glucohydrolase (rxn03481_c), EC 3.2.1.86
   H2O + Arbutin-6P → Quinol + beta-D-Glucose 6-phosphate  (cytosol)
   Genes: (1423791_._3_._peg_._1184 or 1423791_._3_._peg_._2657 or 1423791_._3_._peg_._2658 or 1423791_._3_._peg_._2977 or 1423791_._3_._peg_._3257 or 1423791_._3_._peg_._3307 or 1423791_._3_._peg_._530) or (1423791_._3_._peg_._1184 or 1423791_._3_._peg_._2657 or 1423791_._3_._peg_._2658 or 1423791_._3_._peg_._2977 or 1423791_._3_._peg_._3257 or 1423791_._3_._peg_._3307 or 1423791_._3_._peg_._530)

18. 2-Phospho-D-glycerate 2,3-phosphomutase (rxn01106_c), EC 5.4.2.1, 5.4.2.11, 5.4.2.12
   2-Phospho-D-glycerate ⇌ 3-Phosphoglycerate  (cytosol)
   Genes: 1423791_._3_._peg_._3291 or 1423791_._3_._peg_._647

19. Ethanol:NAD+ oxidoreductase (rxn00543_c), EC 1.1.1.1, 1.1.1.71
   NAD + Ethanol ⇌ NADH + H+ + Acetaldehyde  (cytosol)
   Genes: (1423791_._3_._peg_._1409 or 1423791_._3_._peg_._3074 or 1423791_._3_._peg_._3273 or 1423791_._3_._peg_._560 or 1423791_._3_._peg_._792 or 1423791_._3_._peg_._952) or (1423791_._3_._peg_._1409 or 1423791_._3_._peg_._3074 or 1423791_._3_._peg_._3273 or 1423791_._3_._peg_._560 or 1423791_._3_._peg_._792 or 1423791_._3_._peg_._952)

20. alpha-D-Glucose 1-phosphate 1,6-phosphomutase (rxn00704_c), EC 5.4.2.2, 5.4.2.5
   Glucose-1-phosphate ⇌ D-glucose-6-phosphate  (cytosol)
   Genes: 1423791_._3_._peg_._2769 or (1423791_._3_._peg_._2035 or 1423791_._3_._peg_._904)

21. D-glucose 1-epimerase (rxn01171_c), EC 5.1.3.3
   D-Glucose ⇌ beta-D-Glucose  (cytosol)
   Genes: 1423791_._3_._peg_._1104 or 1423791_._3_._peg_._1342 or 1423791_._3_._peg_._2832

Genes: 1423791_._3_._peg_._2470, 1423791_._3_._peg_._1621, 1423791_._3_._peg_._1622, 1423791_._3_._peg_._2320, 1423791_._3_._peg_._849, 1423791_._3_._peg_._1184, 1423791_._3_._peg_._2657, 1423791_._3_._peg_._2658, 1423791_._3_._peg_._2977, 1423791_._3_._peg_._3257, 1423791_._3_._peg_._3307, 1423791_._3_._peg_._530, 1423791_._3_._peg_._2795, 1423791_._3_._peg_._3507, 1423791_._3_._peg_._109, 1423791_._3_._peg_._1770, 1423791_._3_._peg_._2015, 1423791_._3_._peg_._3044, 1423791_._3_._peg_._414, 1423791_._3_._peg_._2797, 1423791_._3_._peg_._1620, 1423791_._3_._peg_._2280, 1423791_._3_._peg_._2796, 1423791_._3_._peg_._3291, 1423791_._3_._peg_._647, 1423791_._3_._peg_._1409, 1423791_._3_._peg_._3074, 1423791_._3_._peg_._3273, 1423791_._3_._peg_._560, 1423791_._3_._peg_._792, 1423791_._3_._peg_._952, 1423791_._3_._peg_._198, 1423791_._3_._peg_._2798, 1423791_._3_._peg_._2769, 1423791_._3_._peg_._2035, 1423791_._3_._peg_._904, 1423791_._3_._peg_._1104, 1423791_._3_._peg_._1342, 1423791_._3_._peg_._2832